m9-EX_glcn_e:7.44Context_Model (extrevaro/e-merlin): Tyrosine, Tryptophan, and Phenylalanine Metabolism
Organism: Pseudomonas putida KT2440
15 reactions and 20 genes.
The model file names no subsystems; reactions are grouped by the subsystem or pathway that their identifiers have in BiGG, VMH, KEGG or MetaCyc, so a group may be only a fragment of its pathway.

1. Indole-3-glycerol-phosphate synthase, EC 4.1.1.48
   1-(2-Carboxyphenylamino)-1-deoxy-D-ribulose 5-phosphate + H+ => C'-(3-Indolyl)-glycerol 3-phosphate + CO2 + H2O  (cytosol)
   Genes: PP_0422

2. Tryptophan synthase (indoleglycerol phosphate), EC 4.1.2.8, 4.2.1.20
   C'-(3-Indolyl)-glycerol 3-phosphate => Glyceraldehyde 3-phosphate + Indole  (cytosol)
   Genes: PP_0082 and PP_0083

3. Tryptophan synthase (indole), EC 4.2.1.122, 4.2.1.20
   Indole + L-Serine => H2O + L-Tryptophan  (cytosol)
   Genes: PP_0082 and PP_0083

4. Phenylalanine transaminase, EC 2.6.1.1, 2.6.1.5, 2.6.1.57
   2-Oxoglutarate + L-Phenylalanine <=> L-Glutamate + Phenylpyruvate  (cytosol)
   Genes: PP_1972 or PP_3590

5. Tyrosine transaminase, EC 2.6.1.1, 2.6.1.5, 2.6.1.57
   2-Oxoglutarate + L-Tyrosine <=> 3-(4-Hydroxyphenyl)pyruvate + L-Glutamate  (cytosol)
   Genes: PP_1972 or PP_3590

6. Shikimate dehydrogenase, EC 1.1.1.25, 1.1.1.282
   3-Dehydroshikimate + H+ + NADPH <=> NADP+ + Shikimate  (cytosol)
   Genes: PP_0074 or PP_2406 or PP_3002 or PP_3768

7. Shikimate kinase, EC 2.7.1.71
   ATP C10H12N5O13P3 + Shikimate => ADP C10H12N5O10P2 + H+ + Shikimate 5-phosphate  (cytosol)
   Genes: PP_5079

8. Chorismate synthase, EC 4.2.3.5
   5-O-(1-Carboxyvinyl)-3-phosphoshikimate => Chorismate + Phosphate  (cytosol)
   Genes: PP_1830

9. Anthranilate synthase, EC 4.1.3.27
   Chorismate + L-Glutamine => Anthranilate + L-Glutamate + H+ + Pyruvate  (cytosol)
   Genes: PP_0417 and PP_0420

10. Anthranilate phosphoribosyltransferase, EC 2.4.2.18
   Anthranilate + 5-Phospho-alpha-D-ribose 1-diphosphate => Diphosphate + N-(5-Phospho-D-ribosyl)anthranilate  (cytosol)
   Genes: PP_0421

11. Chorismate mutase, EC 5.4.99.5
   Chorismate => Prephenate  (cytosol)
   Genes: PP_1769

12. Prephenate dehydrogenase, EC 1.3.1.12
   NAD+ + Prephenate => 3-(4-Hydroxyphenyl)pyruvate + CO2 + NADH  (cytosol)
   Genes: PP_1770

13. Prephenate dehydratase, EC 4.2.1.51, 4.2.1.91
   H+ + Prephenate => CO2 + H2O + Phenylpyruvate  (cytosol)
   Genes: PP_1769

14. 3-deoxy-D-arabino-heptulosonate 7-phosphate synthetase, EC 2.5.1.54
   D-Erythrose 4-phosphate + H2O + Phosphoenolpyruvate => 2-Dehydro-3-deoxy-D-arabino-heptonate 7-phosphate + Phosphate  (cytosol)
   Genes: PP_1866 or PP_2324 or PP_3080

15. 3-dehydroquinate synthase, EC 4.2.3.4
   2-Dehydro-3-deoxy-D-arabino-heptonate 7-phosphate => 3-Dehydroquinate + Phosphate  (cytosol)
   Genes: PP_5078